AGORA2 Escherichia coli EC1735: Histidine metabolism
Organism: Escherichia coli EC1735
17 reactions and 21 genes.

reaction | equation | compartment | EC | gene rule | PMID
ATPPRT: ATP phosphoribosyltransferase | ATP + 5-Phospho-alpha-D-ribose 1-diphosphate -> Diphosphate + 1-(5-Phosphoribosyl)-ATP | cytosol | 2.4.2.17 | 1005537.3.2689_1.peg | -
PRATPP: phosphoribosyl-ATP pyrophosphatase | H2O + 1-(5-Phosphoribosyl)-ATP -> H+ + Diphosphate + 1-(5-Phosphoribosyl)-AMP | cytosol | 3.6.1.31 | 1005537.3.2696_5_4.peg | -
PRAMPC: phosphoribosyl-AMP cyclohydrolase | H2O + 1-(5-Phosphoribosyl)-AMP -> 1-(5-Phosphoribosyl)-5-[(5-phosphoribosylamino)methylideneamino]imidazole-4-carboxamide | cytosol | 3.5.4.19 | 1005537.3.2696_5_4.peg | -
PRMICI: 1-(5-phosphoribosyl)-5-[(5-phosphoribosylamino)methylideneamino)imidazole-4-carboxamide isomerase | 1-(5-Phosphoribosyl)-5-[(5-phosphoribosylamino)methylideneamino]imidazole-4-carboxamide <-> 5-[(5-phospho-1-deoxyribulos-1-ylamino)methylideneamino]-1-(5-phosphoribosyl)imidazole-4-carboxamide | cytosol | 5.3.1.16 | 1005537.3.2694_6.peg | -
IG3PS: Imidazole-glycerol-3-phosphate synthase | L-glutamine + 5-[(5-phospho-1-deoxyribulos-1-ylamino)methylideneamino]-1-(5-phosphoribosyl)imidazole-4-carboxamide -> 5-Amino-1-(5-Phospho-D-ribosyl)imidazole-4-carboxamide + D-erythro-1-(Imidazol-4-yl)glycerol 3-phosphate + L-glutamate + H+ | cytosol | 2.4.2.- | 1005537.3.2693_7.peg | -
IGPDH: imidazoleglycerol-phosphate dehydratase | D-erythro-1-(Imidazol-4-yl)glycerol 3-phosphate -> H2O + 3-(Imidazol-4-yl)-2-oxopropyl phosphate | cytosol | 4.2.1.19 | 1005537.3.2692_11_8.peg | -
HSTPTr: Histidinol-phosphate aminotransferase (EC 2.6.1.9) | 2-Oxoglutarate + L-Histidinol phosphate <-> L-glutamate + 3-(Imidazol-4-yl)-2-oxopropyl phosphate | cytosol | 2.6.1.9 | 1005537.3.2691_9.peg | -
FGLU: formimidoylglutamase | N-Formimidoyl-L-glutamate + H2O + H+ -> Formamide + L-glutamate | cytosol | 3.5.3.8 | BE10_RS02155 | -
HISTP: histidinol-phosphatase | H2O + L-Histidinol phosphate -> L-Histidinol + phosphate | cytosol | 3.1.3.15 | 1005537.3.2692_11_8.peg | -
HISTD: histidinol dehydrogenase | H2O + L-Histidinol + 2 NAD+ -> 3 H+ + L-histidine + 2 NADH | cytosol | 1.1.1.23 | 1005537.3.2690_15.peg | -
HISD: Histidase | L-histidine -> Ammonium + Urocanate | cytosol | 4.3.1.3 | WP_001301840.1 or BE10_RS29310 | -
HISDC: Histidine Decarboxylase | H+ + L-histidine -> CO2 + Histamine | cytosol | 4.1.1.22, 4.1.1.28 | WP_001005582.1 or BE10_RS02390 | -
HISTDOX: L-histidinol:NAD+ oxidoreductase | L-Histidinol + NAD+ <-> H+ + L-Histidinal + NADH | cytosol | - | (BE10_RS12355 or WP_001302028.1) or (BE10_RS12355 or WP_001302028.1) | -
HISTLOX: L-histidinal:NAD+ oxidoreductase | H2O + L-Histidinal + NAD+ -> 2 H+ + L-histidine + NADH | cytosol | - | (WP_001302028.1 or BE10_RS12355) or (WP_001302028.1 or BE10_RS12355) | -
IMACTD: Imidazole Acetaldeyde Dehydrogenase | H2O + imidazole-4-acetaldehyde + NAD+ -> 2 H+ + imidazol-4-ylacetate + NADH | cytosol | 1.2.1.3 | WP_000115947.1 or WP_000048659.1 or WP_001075665.1 or WP_001301920.1 or WP_000153502.1 | -
INHINDH: iad[c] amidohydrolase | H2O + Indole-3-acetamide -> indole-3-acetate + Ammonium | cytosol | 3.5.1.4 | BE10_RS23270 | -
NFASPAH: N-Formyl-L-aspartate amidohydrolase | H2O + N-Formyl-L-aspartate <-> L-aspartate + Formate | cytosol | - | BE10_RS13840 | -

Genes: 1005537.3.2689_1.peg, BE10_RS02155, WP_001301840.1, BE10_RS29310, WP_001005582.1, BE10_RS02390, 1005537.3.2690_15.peg, BE10_RS12355, WP_001302028.1, 1005537.3.2692_11_8.peg, 1005537.3.2691_9.peg, 1005537.3.2693_7.peg, WP_000115947.1, WP_000048659.1, WP_001075665.1, WP_001301920.1, WP_000153502.1, BE10_RS23270, BE10_RS13840, 1005537.3.2696_5_4.peg, 1005537.3.2694_6.peg